Path2Models BMID000000140920: Benzoxazinoid biosynthesis
Organism: Rahnella aquatilis (strain ATCC 33071 / DSM 4594 / JCM 1683 / NBRC 105701 / NCIMB 13365 / CIP 78.65)
1 reaction and 1 gene.
The model assigns no subsystems; reactions are grouped by the KEGG pathway of their KEGG reaction, so a group may be only a fragment of its pathway. Arrows are two-way because the pipeline did not curate directions.

- indole + D-glyceraldehyde 3-phosphate <=> (1S,2R)-1-C-(indol-3-yl)glycerol 3-phosphate(2-) in the intracellular. (1S,2R)-1-C-(indol-3-yl)glycerol 3-phosphate D-glyceraldehyde-3-phosphate-lyase (EC 4.1.2.8, 4.2.1.20), encoded by Rahaq2_2054. KEGG R02340.